AGORA2 Escherichia coli MS 85 1: CoA synthesis
Organism: Escherichia coli MS 85 1
13 reactions and 11 genes.

- ATP + pantetheine ⇌ ADP + proton + Pantetheine 4-phosphate in the cytosol. ATP:Pantothenate 4-Phosphotransferase (EC 2.7.1.33), encoded by 679202.3.5218_7.peg. MetaNetX MNXR5843.
- ATP + proton + Pantetheine 4-phosphate → Dephospho-CoA + Diphosphate in the cytosol. Phosphopantetheine Adenylyltransferase (Ec 2.7.7.3), encoded by 679202.3.3861_15.peg. MetaNetX MNXR4514.
- ATP + Dephospho-CoA → ADP + Coenzyme A + proton in the cytosol. Dephospho Coenzyme A Kinase (EC 2.7.1.24), encoded by 679202.3.2917_12.peg. Rhea 18248; KEGG R00130; MetaNetX MNXR97762.
- 2-Dehydropantoate ⇌ 3-methyl-2-oxobutanoate + formaldehyde in the cytosol. 2 dehydropantoate formaldehyde lyase 3 methyl 2 oxobutanoate forming, encoded by HMPREF9350_RS02470. MetaNetX MNXR7147.
- 3-methyl-2-oxobutanoate + Water + 5,10-Methylenetetrahydrofolate → 2-Dehydropantoate + 5,6,7,8-Tetrahydrofolate in the cytosol. 3-methyl-2-oxobutanoate hydroxymethyltransferase (EC 2.1.2.11), encoded by 679202.3.2949.peg. MetaNetX MNXR3626.
- 2-Dehydropantoate + proton + Nicotinamide adenine dinucleotide phosphate - reduced → Nicotinamide adenine dinucleotide phosphate + (R)-Pantoate in the cytosol. 2-dehydropantoate 2-reductase (EC 1.1.1.169), encoded by 679202.3.1748.peg.
- beta-alanine + ATP + (R)-Pantoate → AMP + proton + (R)-Pantothenate + Diphosphate in the cytosol. pantothenate synthase (EC 6.3.2.1), encoded by 679202.3.2948.peg. MetaNetX MNXR4088.
- ATP + (R)-Pantothenate → D-4-Phosphopantothenate + ADP + proton in the cytosol. Pantothenate Kinase (EC 2.7.1.33), encoded by 679202.3.5218_7.peg. Rhea 16376; KEGG R03018; MetaNetX MNXR103050.
- D-4-Phosphopantothenate + ATP + L-cysteine → N-((R)-4-Phosphopantothenoyl)-L-cysteine + AMP + proton + Diphosphate in the cytosol. Phosphopantothenate-Cysteine Ligase (EC 6.3.2.-, 6.3.2.5), encoded by HMPREF9350_RS07640. Rhea 25159; KEGG R04230; MetaNetX MNXR103120.
- N-((R)-4-Phosphopantothenoyl)-L-cysteine + proton → Carbon dioxide + Pantetheine 4-phosphate in the cytosol. Phosphopantothenoylcysteine Decarboxylase (EC 4.1.1.36), encoded by 679202.3.3866.peg. Rhea 16796; KEGG R03269; MetaNetX MNXR103098.
- D-4-Phosphopantothenate + CTP + L-cysteine → N-((R)-4-Phosphopantothenoyl)-L-cysteine + CMP + proton + Diphosphate in the cytosol. (R)-4-Phosphopantothenate:L-Cysteine Ligase Ec:6.3.2.5, encoded by 679202.3.3866.peg. MetaNetX MNXR4400.
- apoprotein + Coenzyme A → acyl carrier protein + proton + adenosine 3,5-bismonophosphate(4-) in the cytosol. acyl-carrier protein synthase (EC 2.7.8.7), encoded by HMPREF9350_RS18215. MetaNetX MNXR81542.
- acyl carrier protein + Water → apoprotein + proton + Pantetheine 4-phosphate in the cytosol. [acyl-carrier-protein] phosphodiesterase (EC 3.1.4.14), encoded by HMPREF9350_RS17630. MetaNetX MNXR81549.